Cardiolipin Biosynthesis CL(10:0/12:0/23:1(11Z)/27:1(11Z)) (SMP0003184, PW003982)

Organism: Saccharomyces cerevisiae
Category: Metabolite Pathway / Metabolic

Description:
The biosynthesis of cardiolipin (CL) begins in the endoplasmic reticulum. Glycerone phosphate interacts with an NADPH resulting in the release of NADP and glycerol 3-phosphate. Glycerol 3-phosphate reacts with glycerol-3-phosphate O-acyltransferase resulting in the release of 1-acyl-sn-glycerol 3-phosphate (lysophosphatidic acid or LysoPA). The resulting compound reacts with an acyl-CoA via lysophosphatidate acyltransferase, resulting in the release of a phosphatidic acid (PA or 1,2-diacyl-sn-glycerol 3-phosphate). Phosphatidic acid is transported to the mitochondrial outer membrane. Once in, it gets transported into the mitochondrial inner membrane. The phosphatidic acid reacts with cytidine triphosphate through a phosphatidate cytidyltransferase resulting in the release of a CDP-diacylglycerol (CDP-DG). The resulting compound reacts with a glycerol 3-phosphate through a CDP-diacylglycerol-glycerol-3-phosphate 3-phosphatidyltransferase resulting in the release of cytidine monophosphate and phosphatidylglycerophosphate (PGP). PGP reacts with phosphatidylglycerophosphatase GEP4 resulting in the release of phosphatidylglycerol (PG). PG reacts with a CDP-DG through a cardiolipin synthase resulting in the release of CL and cytidine monophosphate. Cardiolipin remodelling begins with the removal of an acyl chain to form 1-monolysocardiolipin (1-MLCL) via the lipase Cld1p. This is followed by the enzyme Taz1p transferring an acyl chain from a phospholipid (e.g. phosphatidylcholine) to reform cardiolipin.

Reactions and transport:
1. Hydrogen Ion + Glycerone phosphate + NADPH => NADP + Glycerol 3-phosphate
2. (2E)-Hexadecenoyl-CoA + Glycerol 3-phosphate => Coenzyme A + 1-palmitoylglycerol 3-phosphate; catalysed by Glycerol-3-phosphate O-acyltransferase (GPT2, SCT1)
3. Palmityl-CoA + 1-palmitoylglycerol 3-phosphate => Coenzyme A + PA(10:0/12:0); catalysed by oleoyl-CoA: lysophosphatidate acyltransferase (LOA1, ALE1, TGL4, SLC1, TGL5)
4. Transport: PA(10:0/12:0) [Endoplasmic Reticulum] => PA(10:0/12:0) [Mitochondrial Outer Membrane]; transporter: ERMES COMPLEX (MMM1, MDM12, MDM10, MDM34)
5. Transport: PA(10:0/12:0) [Mitochondrial Outer Membrane] => PA(10:0/12:0) [Inner Membrane]; transporter: Ups1/Mdm35p heterodimer (UPS1, MDM35)
6. PA(10:0/12:0) + Cytidine triphosphate + Hydrogen Ion => CDP-DG(10:0/12:0) + Pyrophosphate; catalysed by Phosphatidate cytidylyltransferase (CDS1, TAM41); EC 2.7.7.41
7. CDP-DG(10:0/12:0) + Glycerol 3-phosphate => Cytidine monophosphate + PGP(16:0/16:0) + Hydrogen Ion; catalysed by CDP-diacylglycerol--glycerol-3-phosphate 3-phosphatidyltransferase (PGS1); EC 2.7.8.5
8. Water + PGP(16:0/16:0) => PG(16:0/16:0) + Phosphate; catalysed by Phosphatidylglycerophosphatase GEP4, mitochondrial (GEP4); EC 3.1.3.27
9. CDP-DG(23:1(11Z)/27:1(11Z)) + PG(16:0/16:0) => Cytidine monophosphate + CL(10:0/12:0/23:1(11Z)/27:1(11Z)) + Hydrogen Ion; catalysed by Cardiolipin synthase (CMP-forming) (CRD1); EC 2.7.8.41
10. CL(10:0/12:0/23:1(11Z)/27:1(11Z)) => CL(10:0/12:0/23:1(11Z)/27:1(11Z)) (the change is not specified)
11. CL(10:0/12:0/23:1(11Z)/27:1(11Z)) => 1-MLCL(0:0/16:0/16:0/16:0); catalysed by lipase Cldp1 (CENPK1137D_3078)
12. 1-MLCL(0:0/16:0/16:0/16:0) => 2-MLCL(16:0/16:0/16:0/0:0)
13. 2-MLCL(16:0/16:0/16:0/0:0) => 2-MLCL(16:0/16:0/16:0/0:0) (the change is not specified)
14. 2-MLCL(16:0/16:0/16:0/0:0) => CL(10:0/12:0/23:1(11Z)/27:1(11Z)); catalysed by transacylase Taz1p (CENPK1137D_1833)

Proteins:
Glycerol-3-phosphate O-acyltransferase 2 (GPT2, P36148); Glycerol-3-phosphate O-acyltransferase 1 (SCT1, P32784); acyl-CoA:lyso-phospholipid acyltransferase (ALE1, Q08548); Probable 1-acyl-sn-glycerol-3-phosphate acyltransferase (SLC1, P33333); Lipase 4 (TGL4, P36165); Lysophosphatidic acid:oleoyl-CoA acyltransferase 1 (LOA1, Q06508); Lipase 5 (TGL5, Q12043); CDP-diacylglycerol--glycerol-3-phosphate 3-phosphatidyltransferase (PGS1, P25578); Phosphatidate cytidylyltransferase, mitochondrial (TAM41, P53230); Phosphatidylglycerophosphatase GEP4, mitochondrial (GEP4, P38812); Protein UPS1, mitochondrial (UPS1, Q05776); Mitochondrial distribution and morphology protein 34 (MDM34, P53083); Phosphatidate cytidylyltransferase (CDS1, P38221); Mitochondrial distribution and morphology protein 35 (MDM35, O60200); Maintenance of mitochondrial morphology protein 1 (MMM1, P41800); Mitochondrial distribution and morphology protein 10 (MDM10, P18409); Mitochondrial distribution and morphology protein 12 (MDM12, Q92328); Cardiolipin synthase (CMP-forming) (CRD1, Q07560); lipase Cldp1 (CENPK1137D_3078, N1P9W4); transacylase Taz1p (CENPK1137D_1833, N1NWI7)

Metabolites:
(2E)-Hexadecenoyl-CoA; 1-MLCL(0:0/16:0/16:0/16:0); 1-palmitoylglycerol 3-phosphate; 2-MLCL(16:0/16:0/16:0/0:0); CDP-DG(10:0/12:0); CDP-DG(23:1(11Z)/27:1(11Z)); CL(10:0/12:0/23:1(11Z)/27:1(11Z)); Coenzyme A; Cytidine monophosphate; Cytidine triphosphate; Glycerol 3-phosphate; Glycerone phosphate; Hydrogen Ion; NADP; NADPH; PA(10:0/12:0); PG(16:0/16:0); PGP(16:0/16:0); Palmityl-CoA; Phosphate; Pyrophosphate; Water

References:
PMID 8196651, PMID 7961476, PMID 15210723, PMID 7476212, PMID 8789261, PMID 9169874, PMID 11544256, PMID 8196765, PMID 24374639, PMID 7608137, PMID 1332308, PMID 8972579, PMID 8203164